One subsystem of EMBL GEMs Kallipyga gabonensis GM4, a genome-scale metabolic model of Kallipyga gabonensis GM4: 91 reactions and 8 genes.
The model file names no subsystems; reactions are grouped by the subsystem or pathway that their identifiers have in BiGG, VMH, KEGG or MetaCyc, so a group may be only a fragment of its pathway.

1. 2-acyl-glycerophospho-ethanolamine acyltransferase (n-C12:0)
   2-Acyl-sn-glycero-3-phosphoethanolamine (n-C12:0) + ATP + Dodecanoate (n-C12:0) => AMP + Phosphatidylethanolamine (didodecanoyl, n-C12:0) + Diphosphate  (cytosol)

2. 2-acyl-glycerophospho-ethanolamine acyltransferase (n-C14:0)
   2-Acyl-sn-glycero-3-phosphoethanolamine (n-C14:0) + ATP + Tetradecanoate (n-C14:0) => AMP + Phosphatidylethanolamine (ditetradecanoyl, n-C14:0) + Diphosphate  (cytosol)

3. 2-acyl-glycerophospho-ethanolamine acyltransferase (n-C14:1)
   2-Acyl-sn-glycero-3-phosphoethanolamine (n-C14:1) + ATP + Tetradecenoate (n-C14:1) => AMP + Phosphatidylethanolamine (ditetradec-7-enoyl, n-C14:1) + Diphosphate  (cytosol)

4. 2-acyl-glycerophospho-ethanolamine acyltransferase (n-C18:1)
   2-Acyl-sn-glycero-3-phosphoethanolamine (n-C18:1) + ATP + Octadecenoate (n-C18:1) => AMP + Phosphatidylethanolamine (dioctadec-11-enoyl, n-C18:1) + Diphosphate  (cytosol)

5. Aldose reductase (acetol)
   Acetol + H+ + NADH => (R)-Propane-1,2-diol + NAD+  (cytosol)

6. Diacylglycerol kinase (n-C14:1)
   1,2-Diacyl-sn-glycerol (ditetradec-7-enoyl, n-C14:1) + ATP => ADP + H+ + 1,2-ditetradec-7-enoyl-sn-glycerol 3-phosphate  (cytosol)

7. CDP-diacylglycerol synthetase (n-C14:1), EC 2.7.7.41
   CTP + H+ + 1,2-ditetradec-7-enoyl-sn-glycerol 3-phosphate => CDP-1,2-ditetradec-7-enoylglycerol + Diphosphate  (cytosol)

8. Phosphatidylglycerol synthase (n-C14:1)
   CDP-1,2-ditetradec-7-enoylglycerol + Glycerol 3-phosphate => CMP + H+ + Phosphatidylglycerophosphate (ditetradec-7-enoyl, n-C14:1)  (cytosol)

9. Phosphatidylglycerol phosphate phosphatase (n-C14:1)
   H2O + Phosphatidylglycerophosphate (ditetradec-7-enoyl, n-C14:1) => Phosphatidylglycerol (ditetradec-7-enoyl, n-C14:1) + Phosphate  (cytosol)
   Genes: WP_074017957.1

10. Diacylglycerol kinase (n-C16:0), EC 2.7.1.107
   1,2-Diacyl-sn-glycerol (dihexadecanoyl, n-C16:0) + ATP => ADP + H+ + 1,2-dihexadecanoyl-sn-glycerol 3-phosphate  (cytosol)

11. CDP-diacylglycerol synthetase (n-C16:0), EC 2.7.7.41
   CTP + H+ + 1,2-dihexadecanoyl-sn-glycerol 3-phosphate => CDP-1,2-dihexadecanoylglycerol + Diphosphate  (cytosol)
   Genes: WP_053943323.1

12. Phosphatidylglycerol synthase (n-C16:0), EC 2.7.8.5
   CDP-1,2-dihexadecanoylglycerol + Glycerol 3-phosphate => CMP + H+ + Phosphatidylglycerophosphate (dihexadecanoyl, n-C16:0)  (cytosol)
   Genes: WP_053943328.1

13. Phosphatidylglycerol phosphate phosphatase (n-C16:0), EC 3.1.3.27
   H2O + Phosphatidylglycerophosphate (dihexadecanoyl, n-C16:0) => Phosphatidylglycerol (dihexadecanoyl, n-C16:0) + Phosphate  (cytosol)
   Genes: WP_074017957.1

14. Phosphatidylserine syntase (n-C16:0), EC 2.7.8.8
   CDP-1,2-dihexadecanoylglycerol + L-Serine => CMP + H+ + Phosphatidylserine (dihexadecanoyl, n-C16:0)  (cytosol)

15. Phosphatidylserine decarboxylase (n-C16:0), EC 4.1.1.65
   H+ + Phosphatidylserine (dihexadecanoyl, n-C16:0) => CO2 + Phosphatidylethanolamine (dihexadecanoyl, n-C16:0)  (cytosol)

16. Glycerophosphodiester phosphodiesterase (Glycerophosphoserine), EC 3.1.4.46
   Glycerophosphoserine + H2O => Glycerol 3-phosphate + H+ + L-Serine  (cytosol)
   Genes: WP_053942451.1

17. Glycerol-3-phosphate acyltransferase (C16:0), EC 2.3.1.15
   Glycerol 3-phosphate + Palmitoyl-ACP (n-C16:0ACP) => 1-hexadecanoyl-sn-glycerol 3-phosphate + Acyl carrier protein  (cytosol)
   Genes: WP_082338239.1

18. 1-hexadecanoyl-sn-glycerol 3-phosphate O-acyltransferase (n-C16:0), EC 2.3.1.51
   1-hexadecanoyl-sn-glycerol 3-phosphate + Palmitoyl-ACP (n-C16:0ACP) => Acyl carrier protein + 1,2-dihexadecanoyl-sn-glycerol 3-phosphate  (cytosol)
   Genes: WP_053943348.1

19. Glycerol-3-phosphate acyltransferase (C16:1), EC 2.3.1.15
   Glycerol 3-phosphate + Cis-hexadec-9-enoyl-[acyl-carrier protein] (n-C16:1) => 1-hexadec-9-enoyl-sn-glycerol 3-phosphate + Acyl carrier protein  (cytosol)
   Genes: WP_082338239.1

20. 1-hexadec-7-enoyl-sn-glycerol 3-phosphate O-acyltransferase (n-C16:1), EC 2.3.1.51
   1-hexadec-9-enoyl-sn-glycerol 3-phosphate + Cis-hexadec-9-enoyl-[acyl-carrier protein] (n-C16:1) => Acyl carrier protein + 1,2-dihexadec-9-enoyl-sn-glycerol 3-phosphate  (cytosol)
   Genes: WP_053943348.1

21. CDP-diacylglycerol synthetase (n-C16:1), EC 2.7.7.41
   CTP + H+ + 1,2-dihexadec-9-enoyl-sn-glycerol 3-phosphate => CDP-1,2-dihexadec-9-enoylglycerol + Diphosphate  (cytosol)
   Genes: WP_053943323.1

22. Phosphatidylglycerol synthase (n-C16:1), EC 2.7.8.5
   CDP-1,2-dihexadec-9-enoylglycerol + Glycerol 3-phosphate => CMP + H+ + Phosphatidylglycerophosphate (dihexadec-9-enoyl, n-C16:1)  (cytosol)
   Genes: WP_053943328.1

23. Phosphatidylglycerol phosphate phosphatase (n-C16:1), EC 3.1.3.27
   H2O + Phosphatidylglycerophosphate (dihexadec-9-enoyl, n-C16:1) => Phosphatidylglycerol (dihexadec-9-enoyl, n-C16:1) + Phosphate  (cytosol)
   Genes: WP_074017957.1

24. Phosphatidate phosphatase (n-C16:1)
   H2O + 1,2-dihexadec-9-enoyl-sn-glycerol 3-phosphate => 1,2-Diacyl-sn-glycerol (dihexadec-9-enoyl, n-C16:1) + Phosphate  (cytosol)
   Genes: WP_074017957.1

25. Diacylglycerol kinase (n-C16:1)
   1,2-Diacyl-sn-glycerol (dihexadec-9-enoyl, n-C16:1) + ATP => ADP + H+ + 1,2-dihexadec-9-enoyl-sn-glycerol 3-phosphate  (cytosol)

26. Glycerol-3-phosphate acyltransferase (C18:0), EC 2.3.1.15
   Glycerol 3-phosphate + Octadecanoyl-ACP (n-C18:0ACP) => 1-octadecanoyl-sn-glycerol 3-phosphate + Acyl carrier protein  (cytosol)
   Genes: WP_082338239.1

27. 1-octadecanoyl-sn-glycerol 3-phosphate O-acyltransferase (n-C18:0), EC 2.3.1.51
   1-octadecanoyl-sn-glycerol 3-phosphate + Octadecanoyl-ACP (n-C18:0ACP) => Acyl carrier protein + 1,2-dioctadecanoyl-sn-glycerol 3-phosphate  (cytosol)
   Genes: WP_053943348.1

28. CDP-diacylglycerol synthetase (n-C18:0), EC 2.7.7.41
   CTP + H+ + 1,2-dioctadecanoyl-sn-glycerol 3-phosphate => CDP-1,2-dioctadecanoylglycerol + Diphosphate  (cytosol)
   Genes: WP_053943323.1

29. Phosphatidylglycerol synthase (n-C18:0), EC 2.7.8.5
   CDP-1,2-dioctadecanoylglycerol + Glycerol 3-phosphate => CMP + H+ + Phosphatidylglycerophosphate (dioctadecanoyl, n-C18:0)  (cytosol)
   Genes: WP_053943328.1

30. Phosphatidylglycerol phosphate phosphatase (n-C18:0), EC 3.1.3.27
   H2O + Phosphatidylglycerophosphate (dioctadecanoyl, n-C18:0) => Phosphatidylglycerol (dioctadecanoyl, n-C18:0) + Phosphate  (cytosol)
   Genes: WP_074017957.1

31. Phosphatidylserine syntase (n-C18:0), EC 2.7.8.8
   CDP-1,2-dioctadecanoylglycerol + L-Serine => CMP + H+ + Phosphatidylserine (dioctadecanoyl, n-C18:0)  (cytosol)

32. Phosphatidylserine decarboxylase (n-C18:0), EC 4.1.1.65
   H+ + Phosphatidylserine (dioctadecanoyl, n-C18:0) => CO2 + Phosphatidylethanolamine (dioctadecanoyl, n-C18:0)  (cytosol)

33. Phosphatidate phosphatase (n-C18:0)
   H2O + 1,2-dioctadecanoyl-sn-glycerol 3-phosphate => 1,2-Diacyl-sn-glycerol (dioctadecanoyl, n-C18:0) + Phosphate  (cytosol)
   Genes: WP_074017957.1

34. Diacylglycerol kinase (n-C18:0)
   1,2-Diacyl-sn-glycerol (dioctadecanoyl, n-C18:0) + ATP => ADP + H+ + 1,2-dioctadecanoyl-sn-glycerol 3-phosphate  (cytosol)

35. Glycerol-3-phosphate dehydrogenase (NAD), EC 1.1.1.94
   Glycerol 3-phosphate + NAD+ <=> Dihydroxyacetone phosphate + H+ + NADH  (cytosol)
   Genes: WP_053943467.1

36. Phosphatidylglycerol synthase (n-C12:0), EC 2.7.8.5
   CDP-1,2-didodecanoylglycerol + Glycerol 3-phosphate => CMP + H+ + Phosphatidylglycerophosphate (didodecanoyl, n-C12:0)  (cytosol)
   Genes: WP_053943328.1

37. Phosphatidylglycerol phosphate phosphatase (n-C14:0), EC 3.1.3.27
   H2O + Phosphatidylglycerophosphate (didodecanoyl, n-C12:0) => Phosphatidylglycerol (didodecanoyl, n-C12:0) + Phosphate  (cytosol)
   Genes: WP_074017957.1

38. Phosphatidylglycerol synthase (n-C14:0)
   CDP-1,2-ditetradecanoylglycerol + Glycerol 3-phosphate => CMP + H+ + Phosphatidylglycerophosphate (ditetradecanoyl, n-C14:0)  (cytosol)
   Genes: WP_053943328.1

39. Phosphatidylglycerol phosphate phosphatase (n-C14:0)
   H2O + Phosphatidylglycerophosphate (ditetradecanoyl, n-C14:0) => Phosphatidylglycerol (ditetradecanoyl, n-C14:0) + Phosphate  (cytosol)
   Genes: WP_074017957.1

40. Phosphatidylglycerol synthase (n-C18:1), EC 2.7.8.5
   CDP-1,2-dioctadec-11-enoylglycerol + Glycerol 3-phosphate => CMP + H+ + Phosphatidylglycerophosphate (dioctadec-11-enoyl, n-C18:1)  (cytosol)
   Genes: WP_053943328.1

41. Phosphatidylglycerol phosphate phosphatase (n-C18:1), EC 3.1.3.27
   H2O + Phosphatidylglycerophosphate (dioctadec-11-enoyl, n-C18:1) => Phosphatidylglycerol (dioctadec-11-enoyl, n-C18:1) + Phosphate  (cytosol)
   Genes: WP_074017957.1

42. Lysophospholipase L2 (2-acylglycerophosphoethanolamine, n-C16:0), EC 3.1.1.5
   2-Acyl-sn-glycero-3-phosphoethanolamine (n-C16:0) + H2O => Sn-Glycero-3-phosphoethanolamine + H+ + Hexadecanoate (n-C16:0)  (cytosol)
   Genes: WP_082337949.1

43. Glycerophosphodiester phosphodiesterase (Glycerophosphoethanolamine), EC 3.1.4.46
   Sn-Glycero-3-phosphoethanolamine + H2O => Ethanolamine + Glycerol 3-phosphate + H+  (cytosol)
   Genes: WP_053942451.1

44. Lysophospholipase L2 (2-acylglycerophosphoethanolamine, n-C18:0), EC 3.1.1.5
   2-Acyl-sn-glycero-3-phosphoethanolamine (n-C18:0) + H2O => Sn-Glycero-3-phosphoethanolamine + H+ + Octadecanoate (n-C18:0)  (cytosol)
   Genes: WP_082337949.1

45. Lysophospholipase L2 (2-acylglycerophosphoglycerol, n-C16:1)
   2-Acyl-sn-glycero-3-phosphoglycerol (n-C16:1) + H2O => Glycerophosphoglycerol + H+ + Hexadecenoate (n-C16:1)  (cytosol)

46. Glycerophosphodiester phosphodiesterase (Glycerophosphoglycerol), EC 3.1.4.46
   Glycerophosphoglycerol + H2O => Glycerol + Glycerol 3-phosphate + H+  (cytosol)
   Genes: WP_053942451.1

47. 2-acyl-glycerophospho-ethanolamine acyltransferase (n-C16:1)
   2-Acyl-sn-glycero-3-phosphoethanolamine (n-C16:1) + ATP + Hexadecenoate (n-C16:1) => AMP + Phosphatidylethanolamine (dihexadec-9enoyl, n-C16:1) + Diphosphate  (cytosol)

48. Phosphatidylglycerol phosphate phosphatase (periplasm, n-C14:0), EC 3.1.3.27
   H2O + Phosphatidylglycerophosphate (didodecanoyl, n-C12:0) => Phosphatidylglycerol (didodecanoyl, n-C12:0) + Phosphate  (periplasm)
   Genes: WP_074017957.1

49. Cardiolipin synthase (periplasmic, n-C12:0)
   2 Phosphatidylglycerol (didodecanoyl, n-C12:0) <=> Cardiolipin (tetradodecanoyl, n-C12:0) + Glycerol  (periplasm)

50. Cardiolipin hydrolase (periplasm, n-C12:0)
   Cardiolipin (tetradodecanoyl, n-C12:0) + H2O => H+ + 1,2-didodecanoyl-sn-glycerol 3-phosphate + Phosphatidylglycerol (didodecanoyl, n-C12:0)  (periplasm)

51. Phosphatidate phosphatase (periplasmic, n-C12:0)
   H2O + 1,2-didodecanoyl-sn-glycerol 3-phosphate => 1,2-Diacyl-sn-glycerol (didodecanoyl, n-C12:0) + Phosphate  (periplasm)
   Genes: WP_074017957.1

52. Cardiolipin synthase (periplasmic, n-C14:0)
   2 Phosphatidylglycerol (ditetradecanoyl, n-C14:0) <=> Cardiolipin (tetratetradecanoyl, n-C14:0) + Glycerol  (periplasm)

53. Cardiolipin hydrolase (periplasm, n-C14:0)
   Cardiolipin (tetratetradecanoyl, n-C14:0) + H2O => H+ + 1,2-ditetradecanoyl-sn-glycerol 3-phosphate + Phosphatidylglycerol (ditetradecanoyl, n-C14:0)  (periplasm)

54. Phosphatidate phosphatase (periplasmic, n-C14:0)
   H2O + 1,2-ditetradecanoyl-sn-glycerol 3-phosphate => 1,2-Diacyl-sn-glycerol (ditetradecanoyl, n-C14:0) + Phosphate  (periplasm)
   Genes: WP_074017957.1

55. Cardiolipin synthase (periplasmic, n-C14:1)
   2 Phosphatidylglycerol (ditetradec-7-enoyl, n-C14:1) <=> Cardiolipin (tetratetradec-7-enoyl, n-C14:1) + Glycerol  (periplasm)

56. Cardiolipin hydrolase (periplasm, n-C14:1)
   Cardiolipin (tetratetradec-7-enoyl, n-C14:1) + H2O => H+ + 1,2-ditetradec-7-enoyl-sn-glycerol 3-phosphate + Phosphatidylglycerol (ditetradec-7-enoyl, n-C14:1)  (periplasm)

57. Phosphatidate phosphatase (periplasmic, n-C14:1)
   H2O + 1,2-ditetradec-7-enoyl-sn-glycerol 3-phosphate => 1,2-Diacyl-sn-glycerol (ditetradec-7-enoyl, n-C14:1) + Phosphate  (periplasm)
   Genes: WP_074017957.1

58. Cardiolipin synthase (periplasmic, n-C16:0)
   2 Phosphatidylglycerol (dihexadecanoyl, n-C16:0) <=> Cardiolipin (tetrahexadecanoyl, n-C16:0) + Glycerol  (periplasm)

59. Cardiolipin hydrolase (periplasm, n-C16:0)
   Cardiolipin (tetrahexadecanoyl, n-C16:0) + H2O => H+ + 1,2-dihexadecanoyl-sn-glycerol 3-phosphate + Phosphatidylglycerol (dihexadecanoyl, n-C16:0)  (periplasm)

60. Phosphatidate phosphatase (periplasmic, n-C16:0), EC 3.1.3.4
   H2O + 1,2-dihexadecanoyl-sn-glycerol 3-phosphate => 1,2-Diacyl-sn-glycerol (dihexadecanoyl, n-C16:0) + Phosphate  (periplasm)
   Genes: WP_074017957.1

61. Cardiolipin synthase (periplasmic, n-C16:1)
   2 Phosphatidylglycerol (dihexadec-9-enoyl, n-C16:1) <=> Cardiolipin (tetrahexadec-9-enoyl, n-C16:1) + Glycerol  (periplasm)

62. Cardiolipin hydrolase (periplasm, n-C16:1)
   Cardiolipin (tetrahexadec-9-enoyl, n-C16:1) + H2O => H+ + 1,2-dihexadec-9-enoyl-sn-glycerol 3-phosphate + Phosphatidylglycerol (dihexadec-9-enoyl, n-C16:1)  (periplasm)

63. Phosphatidate phosphatase (periplasmic, n-C16:1)
   H2O + 1,2-dihexadec-9-enoyl-sn-glycerol 3-phosphate => 1,2-Diacyl-sn-glycerol (dihexadec-9-enoyl, n-C16:1) + Phosphate  (periplasm)
   Genes: WP_074017957.1

64. Phospholipase A1 (phosphatidylglycerol, n-C16:1) (periplasm)
   H2O + Phosphatidylglycerol (dihexadec-9-enoyl, n-C16:1) => 2-Acyl-sn-glycero-3-phosphoglycerol (n-C16:1) + H+ + Hexadecenoate (n-C16:1)  (periplasm)

65. Cardiolipin synthase (periplasmic, n-C18:0)
   2 Phosphatidylglycerol (dioctadecanoyl, n-C18:0) <=> Cardiolipin (tetraoctadecanoyl, n-C18:0) + Glycerol  (periplasm)

66. Cardiolipin hydrolase (periplasm, n-C18:0)
   Cardiolipin (tetraoctadecanoyl, n-C18:0) + H2O => H+ + 1,2-dioctadecanoyl-sn-glycerol 3-phosphate + Phosphatidylglycerol (dioctadecanoyl, n-C18:0)  (periplasm)

67. Phosphatidate phosphatase (periplasmic, n-C18:0)
   H2O + 1,2-dioctadecanoyl-sn-glycerol 3-phosphate => 1,2-Diacyl-sn-glycerol (dioctadecanoyl, n-C18:0) + Phosphate  (periplasm)
   Genes: WP_074017957.1

68. Cardiolipin synthase (periplasmic, n-C18:1)
   2 Phosphatidylglycerol (dioctadec-11-enoyl, n-C18:1) <=> Cardiolipin (tetraoctadec-11-enoyl, n-C18:1) + Glycerol  (periplasm)

69. Cardiolipin hydrolase (periplasm, n-C18:1)
   Cardiolipin (tetraoctadec-11-enoyl, n-C18:1) + H2O => H+ + 1,2-dioctadec-11-enoyl-sn-glycerol 3-phosphate + Phosphatidylglycerol (dioctadec-11-enoyl, n-C18:1)  (periplasm)

70. Phosphatidate phosphatase (periplasmic, n-C18:1)
   H2O + 1,2-dioctadec-11-enoyl-sn-glycerol 3-phosphate => 1,2-Diacyl-sn-glycerol (dioctadec-11-enoyl, n-C18:1) + Phosphate  (periplasm)
   Genes: WP_074017957.1

71. Phosphatidylglycerol phosphate phosphatase (periplasm, n-C14:0)
   H2O + Phosphatidylglycerophosphate (ditetradecanoyl, n-C14:0) => Phosphatidylglycerol (ditetradecanoyl, n-C14:0) + Phosphate  (periplasm)
   Genes: WP_074017957.1

72. Phosphatidylglycerol phosphate phosphatase (periplasm, n-C16:0), EC 3.1.3.27
   H2O + Phosphatidylglycerophosphate (dihexadecanoyl, n-C16:0) => Phosphatidylglycerol (dihexadecanoyl, n-C16:0) + Phosphate  (periplasm)
   Genes: WP_074017957.1

73. Phosphatidylglycerol phosphate phosphatase (periplasm, n-C16:1), EC 3.1.3.27
   H2O + Phosphatidylglycerophosphate (dihexadec-9-enoyl, n-C16:1) => Phosphatidylglycerol (dihexadec-9-enoyl, n-C16:1) + Phosphate  (periplasm)
   Genes: WP_074017957.1

74. Phosphatidylglycerol phosphate phosphatase (periplasm, n-C18:0), EC 3.1.3.27
   H2O + Phosphatidylglycerophosphate (dioctadecanoyl, n-C18:0) => Phosphatidylglycerol (dioctadecanoyl, n-C18:0) + Phosphate  (periplasm)
   Genes: WP_074017957.1

75. Phosphatidylglycerol phosphate phosphatase (periplasm, n-C18:1), EC 3.1.3.27
   H2O + Phosphatidylglycerophosphate (dioctadec-11-enoyl, n-C18:1) => Phosphatidylglycerol (dioctadec-11-enoyl, n-C18:1) + Phosphate  (periplasm)
   Genes: WP_074017957.1

76. Phospholipase A1 (phosphatidylethanolamine, n-C12:0) (periplasm)
   H2O + Phosphatidylethanolamine (didodecanoyl, n-C12:0) => 2-Acyl-sn-glycero-3-phosphoethanolamine (n-C12:0) + Dodecanoate (n-C12:0) + H+  (periplasm)

77. Phospholipase A1 (phosphatidylethanolamine, n-C14:0) (periplasm)
   H2O + Phosphatidylethanolamine (ditetradecanoyl, n-C14:0) => 2-Acyl-sn-glycero-3-phosphoethanolamine (n-C14:0) + H+ + Tetradecanoate (n-C14:0)  (periplasm)

78. Phospholipase A1 (phosphatidylethanolamine, n-C14:1) (periplasm)
   H2O + Phosphatidylethanolamine (ditetradec-7-enoyl, n-C14:1) => 2-Acyl-sn-glycero-3-phosphoethanolamine (n-C14:1) + H+ + Tetradecenoate (n-C14:1)  (periplasm)

79. Phospholipase A1 (phosphatidylethanolamine, n-C16:0) (periplasm), EC 3.1.1.32
   H2O + Phosphatidylethanolamine (dihexadecanoyl, n-C16:0) => 2-Acyl-sn-glycero-3-phosphoethanolamine (n-C16:0) + H+ + Hexadecanoate (n-C16:0)  (periplasm)

80. Phospholipase A1 (phosphatidylethanolamine, n-C16:1) (periplasm)
   H2O + Phosphatidylethanolamine (dihexadec-9enoyl, n-C16:1) => 2-Acyl-sn-glycero-3-phosphoethanolamine (n-C16:1) + H+ + Hexadecenoate (n-C16:1)  (periplasm)

81. Phospholipase A1 (phosphatidylethanolamine, n-C18:0) (periplasm), EC 3.1.1.32
   H2O + Phosphatidylethanolamine (dioctadecanoyl, n-C18:0) => 2-Acyl-sn-glycero-3-phosphoethanolamine (n-C18:0) + H+ + Octadecanoate (n-C18:0)  (periplasm)

82. Phospholipase A1 (phosphatidylethanolamine, n-C18:1) (periplasm)
   H2O + Phosphatidylethanolamine (dioctadec-11-enoyl, n-C18:1) => 2-Acyl-sn-glycero-3-phosphoethanolamine (n-C18:1) + H+ + Octadecenoate (n-C18:1)  (periplasm)

83. Diacylglycerol kinase (n-C12:0)
   1,2-Diacyl-sn-glycerol (didodecanoyl, n-C12:0) + ATP => ADP + H+ + 1,2-didodecanoyl-sn-glycerol 3-phosphate  (cytosol)

84. CDP-diacylglycerol synthetase (n-C12:0), EC 2.7.7.41
   CTP + H+ + 1,2-didodecanoyl-sn-glycerol 3-phosphate => CDP-1,2-didodecanoylglycerol + Diphosphate  (cytosol)
   Genes: WP_053943323.1

85. Phosphatidate phosphatase (n-C12:0)
   H2O + 1,2-didodecanoyl-sn-glycerol 3-phosphate => 1,2-Diacyl-sn-glycerol (didodecanoyl, n-C12:0) + Phosphate  (cytosol)
   Genes: WP_074017957.1

86. Diacylglycerol kinase (n-C14:0)
   1,2-Diacyl-sn-glycerol (ditetradecanoyl, n-C14:0) + ATP => ADP + H+ + 1,2-ditetradecanoyl-sn-glycerol 3-phosphate  (cytosol)

87. CDP-diacylglycerol synthetase (n-C14:0), EC 2.7.7.41
   CTP + H+ + 1,2-ditetradecanoyl-sn-glycerol 3-phosphate => CDP-1,2-ditetradecanoylglycerol + Diphosphate  (cytosol)
   Genes: WP_053943323.1

88. Phosphatidate phosphatase (n-C14:0)
   H2O + 1,2-ditetradecanoyl-sn-glycerol 3-phosphate => 1,2-Diacyl-sn-glycerol (ditetradecanoyl, n-C14:0) + Phosphate  (cytosol)
   Genes: WP_074017957.1

89. Diacylglycerol kinase (n-C18:1)
   1,2-Diacyl-sn-glycerol (dioctadec-11-enoyl, n-C18:1) + ATP => ADP + H+ + 1,2-dioctadec-11-enoyl-sn-glycerol 3-phosphate  (cytosol)

90. CDP-diacylglycerol synthetase (n-C18:1), EC 2.7.7.41
   CTP + H+ + 1,2-dioctadec-11-enoyl-sn-glycerol 3-phosphate => CDP-1,2-dioctadec-11-enoylglycerol + Diphosphate  (cytosol)
   Genes: WP_053943323.1

91. Phosphatidate phosphatase (n-C18:1)
   H2O + 1,2-dioctadec-11-enoyl-sn-glycerol 3-phosphate => 1,2-Diacyl-sn-glycerol (dioctadec-11-enoyl, n-C18:1) + Phosphate  (cytosol)
   Genes: WP_074017957.1

Subsystem: Glycerophospholipid metabolism